AGORA2 Escherichia coli KTE139: O-glycan degradation
Organism: Escherichia coli KTE139
5 reactions and 3 genes.

reaction | equation | compartment | EC | gene rule | PMID
GD1b synthase | CMP-N-acetyl-beta-neuraminate(2-) + ganglioside GM1 <-> CMP + GD1b + H+ | cytosol | - | WP_000347219.1 or WK3_RS20170 | -
GD2 synthase | N-Acetyl-D-galactosaminyl-1,4-beta-N-acetylneuraminyl-2,3-alpha-D- galactosyl-1,4-beta-D-glucosylceramide + CMP-N-acetyl-beta-neuraminate(2-) <-> CMP + GD2 + H+ | cytosol | - | WP_000347219.1 or WK3_RS20170 | -
GQ1 synthase | CMP-N-acetyl-beta-neuraminate(2-) + GT1a <-> CMP + GQ1 + H+ | cytosol | - | WK3_RS20170 or WP_000347219.1 | -
GT1b synthase | CMP-N-acetyl-beta-neuraminate(2-) + N-acetylneuraminosyl-D-galactosyl-N-acetyl-D-galactosaminyl-(N-acetylneuraminosyl)-D-galactosyl-D-glucosylceramide dianion <-> CMP + GT1b + H+ | cytosol | - | WP_000347219.1 or WK3_RS20170 | -
Sialidase, Cytosol (Neu2) | GT1b + H2O -> N-acetylneuraminate + GD1b | cytosol | - | WP_000871487.1 | -